Valine, leucine and isoleucine degradation in an organism or community that the file does not name
Subsystem of 43142 (SBRG/Pseudomonas_putida_GEMs), a genome-scale metabolic model of an organism or community that the file does not name. It holds 10 reactions and 7 genes.
The model file names no subsystems; reactions are grouped by the subsystem or pathway that their identifiers have in BiGG, VMH, KEGG or MetaCyc, so a group may be only a fragment of its pathway.

1. 3 hydroxyacyl CoA dehydratase 3 hydroxyisobutyryl CoA mitochondria (ECOAH12), EC 4.2.1.17
   2-Methylprop-2-enoyl-CoA + H2O -> (S)-3-Hydroxyisobutyryl-CoA  (cytosol)

2. methylcrotonoyl CoA carboxylase (MCCC), EC 6.4.1.4
   3-Methylbut-2-enoyl-CoA + ATP + Bicarbonate -> 3-Methylglutaconyl-CoA + ADP + H+ + Phosphate  (cytosol)
   Genes: PP_4065 and PP_4067

3. methylglutaconyl CoA hydratase (MGCH), EC 4.2.1.18
   3-Methylglutaconyl-CoA + H2O -> Hydroxymethylglutaryl CoA  (cytosol)
   Genes: PP_4066

4. 2 oxoisovalerate dehydrogenase acylating 4 methyl 2 oxopentaoate (OIVD1r), EC 1.2.1.25
   4-Methyl-2-oxopentanoate + CoA + NAD+ <-> CO2 + Isovaleryl-CoA + NADH  (cytosol)
   Genes: PP_4401 and PP_4402 and PP_4403 and PP_4404

5. 2 oxoisovalerate dehydrogenase acylating 3 methyl 2 oxobutanoate (OIVD2), EC 1.2.1.25
   3-Methyl-2-oxobutanoate + CoA + NAD+ -> CO2 + Isobutyryl-CoA + NADH  (cytosol)
   Genes: PP_4401 and PP_4402 and PP_4403 and PP_4404

6. 2 oxoisovalerate dehydrogenase acylating 3 methyl 2 oxopentanoate (OIVD3), EC 1.2.1.25
   (S)-3-Methyl-2-oxopentanoate + CoA + NAD+ -> 2-Methylbutanoyl-CoA + CO2 + NADH  (cytosol)
   Genes: PP_4401 and PP_4402 and PP_4403 and PP_4404

7. acyl CoA dehydrogenase 2 Methyl butanoyl CoA (ACOADH1), EC 1.3.99.2
   2-Methylbutanoyl-CoA + FAD -> Trans-2-Methylbut-2-enoyl-CoA + FADH2  (cytosol)

8. 2 Methylprop 2 enoyl CoA 2 Methylbut 2 enoyl CoA (ECOAH9ir), EC 4.2.1.17
   Trans-2-Methylbut-2-enoyl-CoA + H2O -> (S)-3-Hydroxy-2-methylbutyryl-CoA  (cytosol)

9. 3 hydroxyacyl CoA dehydrogenase 2 Methylacetoacetyl CoA (HACD9), EC 1.1.1.35
   (S)-3-Hydroxy-2-methylbutyryl-CoA + NAD+ <-> 2-Methyl-3-acetoacetyl-CoA + H+ + NADH  (cytosol)

10. 2 Methylacetyl CoA thiolase (MACCOAT), EC 2.3.1.16
   2-Methyl-3-acetoacetyl-CoA + CoA -> Acetyl-CoA + Propanoyl-CoA  (cytosol)

Genes: PP_4065, PP_4067, PP_4066, PP_4401, PP_4402, PP_4403, PP_4404